Path2Models BMID000000141364: Lysine degradation
Organism: Corynebacterium diphtheriae (strain 31A)
2 reactions and 4 genes.
The model assigns no subsystems; reactions are grouped by the KEGG pathway of their KEGG reaction, so a group may be only a fragment of its pathway. Arrows are two-way because the pipeline did not curate directions.

1. (S)-3-Hydroxybutanoyl-CoA hydro-lyase (MNXR1863_i), EC 4.2.1.-, 4.2.1.116, 4.2.1.17, 4.2.1.55
   H2O + crotonoyl-CoA(4-) <-> (S)-3-hydroxybutanoyl-CoA(4-)  (intracellular)
   Genes: CD31A_0823 or MetaCyc_GH9X_843_MONOMER or MetaCyc_GH9X_916_MONOMER

2. Glutaryl-CoA:dihydrolipoamide S-succinyltransferase (MNXR15077_i), EC 2.3.1.61
   dihydrolipoylprotein + glutaryl-CoA(5-) <-> CoA + [Dihydrolipoyllysine-residue succinyltransferase] S-glutaryldihydrolipoyllysine  (intracellular)
   Genes: CD31A_1653